A KEGG organism pathway
Organism: Oryza sativa japonica (Japanese rice) (Eukaryotes > Plants > Monocots > Grass family)
Derived from the reference map by orthology, which does not show that the pathway is active here.

Reaction sequence 1
Step 1: D-Fructose 6-phosphate => D-Glucosamine 6-phosphate. L-Glutamine + D-Fructose 6-phosphate <=> L-Glutamate + D-Glucosamine 6-phosphate (R00768, EC 2.6.1.16). Catalysed by glutamine---fructose-6-phosphate transaminase (isomerizing): 4349694, 4351413.
Step 2: D-Glucosamine 6-phosphate => N-Acetyl-D-glucosamine 6-phosphate. Acetyl-CoA + D-Glucosamine 6-phosphate <=> CoA + N-Acetyl-D-glucosamine 6-phosphate (R02058, EC 2.3.1.4). Catalysed by glucosamine-phosphate N-acetyltransferase: GNA1 (4347432), OsJ_08156 (9266241).
Step 3: N-Acetyl-D-glucosamine 6-phosphate <=> N-Acetyl-alpha-D-glucosamine 1-phosphate (R08193, EC 5.4.2.3). Catalysed by phosphoacetylglucosamine mutase: AGM1 (4342646).
Step 4: N-Acetyl-alpha-D-glucosamine 1-phosphate => UDP-N-acetyl-alpha-D-glucosamine. UTP + N-Acetyl-alpha-D-glucosamine 1-phosphate <=> Diphosphate + UDP-N-acetyl-alpha-D-glucosamine (R00416, EC 2.7.7.23). Catalysed by UDP-N-acetylglucosamine/UDP-N-acetylgalactosamine diphosphorylase: 4336977, 4344934.

Reaction sequence 2
Step 1: alpha-D-Glucose => alpha-D-Glucose 6-phosphate. ATP + alpha-D-Glucose <=> ADP + alpha-D-Glucose 6-phosphate (R01786, EC 2.7.1.1). Catalysed by hexokinase: HXK10 (107275630), HXK5 (4324666), HXK3 (4326516), HXK2 (4326547), HXK4 (4326776), HXK6 (4338010), HXK5 (4339361), HXK2 (4339420), HXK4 (4342654), HXK1 (4343113).
Step 2: alpha-D-Glucose 6-phosphate => D-Glucose 1-phosphate. D-Glucose 1-phosphate <=> alpha-D-Glucose 6-phosphate (R00959, EC 5.4.2.2). Catalysed by phosphoglucomutase: 4333895, 4348230.
Step 3: D-Glucose 1-phosphate => UDP-glucose. UTP + D-Glucose 1-phosphate <=> Diphosphate + UDP-glucose (R00289, EC 2.7.7.64, 2.7.7.9). Catalysed by UTP--glucose-1-phosphate uridylyltransferase: 4326201, 4328091, 4347800; UDP-sugar pyrophosphorylase: P0596H10.4 (4341967).

Reaction sequence 3
Step 1: UDP-glucose => UDP-glucuronate. UDP-glucose + H2O + 2 NAD+ <=> UDP-glucuronate + 2 NADH + 2 H+ (R00286, EC 1.1.1.22). Catalysed by UDPglucose 6-dehydrogenase: Os-UGD1 (4333156), Os-UGD2 (4333410), Os-UGD3 (4334169), Os-UGD4 (4352146), Os-UGD5 (4352147).
Step 2: UDP-glucuronate => UDP-D-xylose. UDP-glucuronate <=> UDP-D-xylose + CO2 (R01384, EC 4.1.1.35). Catalysed by UDP-glucuronate decarboxylase: 4327295, 4327367, 4332424, 4332441, 4338546, 4344260; UDP-apiose/xylose synthase: OsJ_04912 (4323835).
Step 3: UDP-D-xylose <=> UDP-L-arabinose. UDP-L-arabinose <=> UDP-D-xylose (R01473, EC 5.1.3.5). Catalysed by UDP-arabinose 4-epimerase: OsJ_16180 (4337011), OsJ_23039 (4342364), OsUEL-3 (4344584).

Reaction sequence 4
Step 1: UDP-glucose => UDP-4-dehydro-6-deoxy-D-glucose. UDP-glucose <=> UDP-4-dehydro-6-deoxy-D-glucose + H2O (R00293, EC 4.2.1.76). Catalysed by UDP-glucose 4,6-dehydratase: 4332425.
Step 2: UDP-4-dehydro-6-deoxy-D-glucose <=> UDP-4-keto-rhamnose (R08704, EC 1.1.1.-, 5.1.3.-). Catalysed by 3,5-epimerase/4-reductase: 9267465.
Step 3: UDP-4-keto-rhamnose => UDP-L-rhamnose. UDP-4-keto-rhamnose + NADPH + H+ <=> UDP-L-rhamnose + NADP+ (R08705, EC 1.1.1.-). Catalysed by 3,5-epimerase/4-reductase: 9267465.

Reaction sequence 5
Step 1: myo-Inositol => D-Glucuronate. myo-Inositol + Oxygen <=> D-Glucuronate + H2O (R01184, EC 1.13.99.1). Catalysed by inositol oxygenase: P0456F09.5 (4341305).
Step 2: D-Glucuronate => D-Glucuronate 1-phosphate. ATP + D-Glucuronate <=> ADP + D-Glucuronate 1-phosphate (R01476, EC 2.7.1.43). Catalysed by glucuronokinase: 4350084.
Step 3: D-Glucuronate 1-phosphate => UDP-glucuronate. UTP + D-Glucuronate 1-phosphate <=> Diphosphate + UDP-glucuronate (R01381, EC 2.7.7.64). Catalysed by UDP-sugar pyrophosphorylase: P0596H10.4.

Reaction sequence 6
Step 1: D-Mannose => D-Mannose 6-phosphate. ATP + D-Mannose <=> ADP + D-Mannose 6-phosphate (R01326, EC 2.7.1.1). Catalysed by hexokinase: HXK10, HXK5, HXK3, HXK2, HXK4, HXK6, HXK1.
Step 2: D-Mannose 6-phosphate <=> D-Mannose 1-phosphate (R01818, EC 5.4.2.8). Catalysed by phosphomannomutase: OsPMM (4337437).
Step 3: D-Mannose 1-phosphate => GDP-mannose. GTP + D-Mannose 1-phosphate <=> Diphosphate + GDP-mannose (R00885, EC 2.7.7.13). Catalysed by mannose-1-phosphate guanylyltransferase: OsJ_26535 (4327472), 4332014, OsJ_10274 (4332373), OsJ_04069 (4345021).

Reaction sequence 7
Step 1: L-Arabinose => beta-L-Arabinose 1-phosphate. ATP + L-Arabinose <=> ADP + beta-L-Arabinose 1-phosphate (R01754, EC 2.7.1.46). Catalysed by L-arabinokinase: 4328266, 4341977.
Step 2: beta-L-Arabinose 1-phosphate => UDP-L-arabinose. UTP + beta-L-Arabinose 1-phosphate <=> Diphosphate + UDP-L-arabinose (R03077, EC 2.7.7.64). Catalysed by UDP-sugar pyrophosphorylase: P0596H10.4.

Reaction sequence 8
Step 1: GDP-mannose => GDP-4-dehydro-6-deoxy-D-mannose. GDP-mannose <=> GDP-4-dehydro-6-deoxy-D-mannose + H2O (R00888, EC 4.2.1.47). Catalysed by GDPmannose 4,6-dehydratase: 4340050.
Step 2: GDP-4-dehydro-6-deoxy-D-mannose => GDP-L-fucose. GDP-L-fucose + NADP+ <=> GDP-4-dehydro-6-deoxy-D-mannose + NADPH + H+ (R05692, EC 1.1.1.271). Catalysed by GDP-L-fucose synthase: OsJ_22190 (4341698), OsJ_22191 (4341699).

Reaction sequence 9
Step 1: L-Fucose => L-Fucose 1-phosphate. ATP + L-Fucose <=> ADP + L-Fucose 1-phosphate (R03161, EC 2.7.1.52). Catalysed by fucokinase / fucose-1-phosphate guanylyltransferase: 4331392.
Step 2: L-Fucose 1-phosphate => GDP-L-fucose. GTP + L-Fucose 1-phosphate <=> Diphosphate + GDP-L-fucose (R01951, EC 2.7.7.30). Catalysed by fucokinase / fucose-1-phosphate guanylyltransferase: 4331392.

Reaction sequence 10 (genes listed for only part of it)
Step 1: D-Ribulose 5-phosphate => D-Arabinose 5-phosphate. D-Arabinose 5-phosphate <=> D-Ribulose 5-phosphate (R01530, EC 5.3.1.13). Catalysed by arabinose-5-phosphate isomerase: 4328364.
Step 2: D-Arabinose 5-phosphate => 3-Deoxy-D-manno-octulosonate 8-phosphate. 3-Deoxy-D-manno-octulosonate 8-phosphate + Orthophosphate <=> Phosphoenolpyruvate + D-Arabinose 5-phosphate + H2O (R03254, EC 2.5.1.55). Catalysed by 2-dehydro-3-deoxyphosphooctonate aldolase (KDO 8-P synthase): 4351779.
Step 3: 3-Deoxy-D-manno-octulosonate 8-phosphate => 3-Deoxy-D-manno-octulosonate. Reaction R03350. No gene is listed for this step.
Step 4: 3-Deoxy-D-manno-octulosonate => CMP-3-deoxy-D-manno-octulosonate. CTP + 3-Deoxy-D-manno-octulosonate <=> Diphosphate + CMP-3-deoxy-D-manno-octulosonate (R03351, EC 2.7.7.38). Catalysed by 3-deoxy-manno-octulosonate cytidylyltransferase (CMP-KDO synthetase): 4339603.

Further reactions
* D-Fructose 6-phosphate <=> D-Mannose 6-phosphate. D-Mannose 6-phosphate <=> D-Fructose 6-phosphate (R00772, EC 5.3.1.8). Catalysed by mannose-6-phosphate isomerase: 4325991, 4350861.
* N-Acetyl-alpha-D-galactosamine 1-phosphate => UDP-N-acetyl-D-galactosamine. UTP + N-Acetyl-alpha-D-galactosamine 1-phosphate <=> Diphosphate + UDP-N-acetyl-D-galactosamine (R10183, EC 2.7.7.83). Catalysed by UDP-N-acetylglucosamine/UDP-N-acetylgalactosamine diphosphorylase: 4336977, 4344934.
* N-Acetyl-D-glucosamine => N-Acetyl-D-glucosamine 6-phosphate. ATP + N-Acetyl-D-glucosamine <=> ADP + N-Acetyl-D-glucosamine 6-phosphate (R01201, EC 2.7.1.59). Catalysed by N-acetylglucosamine kinase: 4342397, 4346461.
* alpha-D-Galactose 1-phosphate => UDP-alpha-D-galactose. UDP-glucose + alpha-D-Galactose 1-phosphate <=> D-Glucose 1-phosphate + UDP-alpha-D-galactose (R00955, EC 2.7.7.12). Catalysed by UDPglucose--hexose-1-phosphate uridylyltransferase: 4342514.
* UDP-glucuronate <=> UDP-D-galacturonate (R01385, EC 5.1.3.6). Catalysed by UDP-glucuronate 4-epimerase: 4330975, 4332258, 4340350, 4346094, 4347499.
* UDP-glucose <=> UDP-alpha-D-galactose (R00291, EC 5.1.3.2). Catalysed by UDP-glucose 4-epimerase: OsJ_19776 (4339812), OsUGE-2 (4345415), OsJ_28859 (4346723), OsJ_30076 (4347638).
* D-Glucose 1-phosphate => ADP-glucose. ATP + D-Glucose 1-phosphate <=> Diphosphate + ADP-glucose (R00948, EC 2.7.7.27). Catalysed by glucose-1-phosphate adenylyltransferase: 4326594, 4334020, 4339718, 4342819, AGPS2 (4345339), 4346656.
* GDP-mannose <=> GDP-L-galactose (R00889, EC 5.1.3.18). Catalysed by GDP-D-mannose 3', 5'-epimerase: GME-1 (4348636), GME-2 (4350816).
* GDP-mannose <=> GDP-L-gulose (R07672, EC 5.1.3.18). Catalysed by GDP-D-mannose 3', 5'-epimerase: GME-1, GME-2.
* alpha-D-Glucose 6-phosphate <=> D-Fructose 6-phosphate (R13199, EC 5.3.1.9). Catalysed by glucose-6-phosphate isomerase: GPI-A (4334290), GPI-B (4340677), 4345842, 4347311.
* UDP-glucose => UDP-6-sulfoquinovose. UDP-glucose + Sulfite <=> UDP-6-sulfoquinovose + H2O (R05775, EC 3.13.1.1). Catalysed by UDP-sulfoquinovose synthase: 4338660.
* UDP-glucuronate => UDP-apiose. UDP-glucuronate <=> UDP-apiose + CO2 (R01386). Catalysed by UDP-apiose/xylose synthase: OsJ_04912.
* UDP-L-arabinose <=> UDP-L-arabinofuranose (R09009, EC 5.4.99.30). Catalysed by reversibly glycosylated polypeptide / UDP-arabinopyranose mutase: 24K23.23 (107280744), OsJ_11657 (4333393), OsJ_25044 (4343849).
* D-Fructose => D-Fructose 6-phosphate. ATP + D-Fructose <=> ADP + D-Fructose 6-phosphate (R00760, EC 2.7.1.1, 2.7.1.4). Catalysed by hexokinase: HXK10, HXK5, HXK3, HXK2, HXK4, HXK6, HXK1; fructokinase: FKI (4324962), 4340579, FKII (4344497).
* D-Glucosamine => D-Glucosamine 6-phosphate. ATP + D-Glucosamine <=> ADP + D-Glucosamine 6-phosphate (R01961, EC 2.7.1.1). Catalysed by hexokinase: HXK10, HXK5, HXK3, HXK2, HXK4, HXK6, HXK1.
* D-Galacturonate => 1-Phospho-alpha-D-galacturonate. ATP + D-Galacturonate <=> ADP + 1-Phospho-alpha-D-galacturonate (R01980, EC 2.7.1.44). Catalysed by galacturonokinase: 4336928.
* N-Acetyl-D-galactosamine => N-Acetyl-alpha-D-galactosamine 1-phosphate. N-Acetyl-D-galactosamine + ATP <=> N-Acetyl-alpha-D-galactosamine 1-phosphate + ADP (R08967, EC 2.7.1.157). Catalysed by N-acetylgalactosamine kinase: 4334679.

This pathway is Biosynthesis of nucleotide sugars - Oryza sativa japonica (Japanese rice).
KEGG pathway osa01250
Class: Pathway map

Modules complete in this genome
* UDP-Glc biosynthesis, Glc => UDP-Glc (M00549)
* UDP-GlcNAc biosynthesis, eukaryotes, Fru-6P => UDP-GlcNAc (M00892)
* UDP-L-Ara biosynthesis, L-Ala => UDP-L-Ala (M00998)
* GDP-L-Fuc biosynthesis, GDP-Man => GDP-L-Fuc (M01016)
* UDP-Xyl/L-Ara biosynthesis, UDP-Glc => UDP-Xyl => UDP-L-Ala (M00997)
* UDP-GlcA/GalA biosynthesis, UDP-Glc => UDP-GlcA => UDP-GalA (M00999)
* UDP-L-Rha biosynthesis, UDP-Glc => UDP-L-Rha (M01021)
* UDP-GlcA biosynthesis, myo-inositol => GlcA => UDP-GlcA (M00994)
* UDP-GlcNAc biosynthesis, GlcNAc => UDP-GlcNAc (M01003)
* GDP-Man biosynthesis, Man => GDP-Man (M01015)
* GDP-L-Fuc biosynthesis, L-Fuc => GDP-L-Fuc (M01001)
* GDP-Man biosynthesis, Fru-6P => GDP-Man (M01000)
